Pathway: Citrate cycle (TCA cycle) - Candidatus Karelsulcia muelleri TETUND
KEGG pathway smue00020
Organism: Candidatus Karelsulcia muelleri TETUND (Prokaryotes > Bacteria > Bacteroidota > Karelsulcia)
The steps and any description are KEGG's general ones. This genome's genes are matched to them by orthology.
Class: Metabolism > Carbohydrate metabolism

The citrate cycle (TCA cycle, Krebs cycle) is an important aerobic pathway for the final steps of the oxidation of carbohydrates and fatty acids. The cycle starts with acetyl-CoA, the activated form of acetate, derived from glycolysis and pyruvate oxidation for carbohydrates and from beta oxidation of fatty acids. The two-carbon acetyl group in acetyl-CoA is transferred to the four-carbon compound of oxaloacetate to form the six-carbon compound of citrate. In a series of reactions two carbons in citrate are oxidized to CO2 and the reaction pathway supplies NADH for use in the oxidative phosphorylation and other metabolic processes. The pathway also supplies important precursor metabolites including 2-oxoglutarate. At the end of the cycle the remaining four-carbon part is transformed back to oxaloacetate. According to the genome sequence data, many organisms seem to lack genes for the full cycle, but contain genes for specific segments.

## Pyruvate oxidation, pyruvate => acetyl-CoA (module M00307, complete in this genome)
1) Pyruvate + Thiamin diphosphate => 2-(alpha-Hydroxyethyl)thiamine diphosphate. Pyruvate + Thiamin diphosphate <=> 2-(alpha-Hydroxyethyl)thiamine diphosphate + CO2 (R00014, EC 1.2.4.1). Catalysed by pyruvate dehydrogenase E1 component subunit alpha: acoA (SMTETUND_270); pyruvate dehydrogenase E1 component subunit beta: acoB (SMTETUND_223).
2) 2-(alpha-Hydroxyethyl)thiamine diphosphate + Enzyme N6-(lipoyl)lysine <=> [Dihydrolipoyllysine-residue acetyltransferase] S-acetyldihydrolipoyllysine + Thiamin diphosphate (R03270, EC 1.2.4.1). Catalysed by pyruvate dehydrogenase E1 component subunit alpha: acoA; pyruvate dehydrogenase E1 component subunit beta: acoB.
3) [Dihydrolipoyllysine-residue acetyltransferase] S-acetyldihydrolipoyllysine <=> Acetyl-CoA + Enzyme N6-(dihydrolipoyl)lysine. Acetyl-CoA + Enzyme N6-(dihydrolipoyl)lysine <=> CoA + [Dihydrolipoyllysine-residue acetyltransferase] S-acetyldihydrolipoyllysine (R02569, EC 2.3.1.12). Catalysed by pyruvate dehydrogenase E2 component (dihydrolipoyllysine-residue acetyltransferase): pdhC (SMTETUND_271).
* Alternative to steps 1-3: Pyruvate => Acetyl-CoA. Pyruvate + CoA + NAD+ <=> Acetyl-CoA + CO2 + NADH + H+ (R00209, EC 1.2.1.104). Catalysed by pyruvate dehydrogenase E1 component subunit alpha: acoA; pyruvate dehydrogenase E1 component subunit beta: acoB; dihydrolipoyl dehydrogenase: lpdA (SMTETUND_109), lpdA (SMTETUND_188); pyruvate dehydrogenase E2 component (dihydrolipoyllysine-residue acetyltransferase): pdhC.
4) Enzyme N6-(dihydrolipoyl)lysine <=> Enzyme N6-(lipoyl)lysine. Enzyme N6-(dihydrolipoyl)lysine + NAD+ <=> Enzyme N6-(lipoyl)lysine + NADH + H+ (R07618, EC 1.8.1.4). Catalysed by dihydrolipoyl dehydrogenase: lpdA.

## Citrate cycle, second carbon oxidation, 2-oxoglutarate => oxaloacetate (module M00011, partly present)
1) 2-Oxoglutarate + Enzyme N6-(lipoyl)lysine => [Dihydrolipoyllysine-residue succinyltransferase] S-succinyldihydrolipoyllysine. 2-Oxoglutarate + Thiamin diphosphate <=> 3-Carboxy-1-hydroxypropyl-ThPP + CO2 (R00621, EC 1.2.4.2). Catalysed by 2-oxoglutarate dehydrogenase E1 component: odhA (SMTETUND_193). Then: 3-Carboxy-1-hydroxypropyl-ThPP + Enzyme N6-(lipoyl)lysine <=> [Dihydrolipoyllysine-residue succinyltransferase] S-succinyldihydrolipoyllysine + Thiamin diphosphate (R03316, EC 1.2.4.2). Catalysed by 2-oxoglutarate dehydrogenase E1 component: odhA. Alternatively: 2-Oxoglutarate + Enzyme N6-(lipoyl)lysine <=> [Dihydrolipoyllysine-residue succinyltransferase] S-succinyldihydrolipoyllysine + CO2 (R01700, EC 1.2.4.2). Catalysed by 2-oxoglutarate dehydrogenase E1 component: odhA.
2) [Dihydrolipoyllysine-residue succinyltransferase] S-succinyldihydrolipoyllysine <=> Succinyl-CoA + Enzyme N6-(dihydrolipoyl)lysine. Succinyl-CoA + Enzyme N6-(dihydrolipoyl)lysine <=> CoA + [Dihydrolipoyllysine-residue succinyltransferase] S-succinyldihydrolipoyllysine (R02570, EC 2.3.1.61). Catalysed by 2-oxoglutarate dehydrogenase E2 component (dihydrolipoamide succinyltransferase): sucB (SMTETUND_194).
3) Enzyme N6-(dihydrolipoyl)lysine <=> Enzyme N6-(lipoyl)lysine. Reaction R07618 (lpdA), as in step 4 of module M00307.
4) Succinyl-CoA <=> Succinate. ATP + Succinate + CoA <=> ADP + Orthophosphate + Succinyl-CoA (R00405, EC 6.2.1.5). Catalysed by succinyl-CoA synthetase alpha subunit: sucD (SMTETUND_161); succinyl-CoA synthetase beta subunit: sucC (SMTETUND_085).
5) Succinate <=> Fumarate. Reaction R02164. No gene is listed for this step.
6) Fumarate <=> (S)-Malate. (S)-Malate <=> Fumarate + H2O (R01082, EC 4.2.1.2). Catalysed by fumarate hydratase, class II: fumC (SMTETUND_002).
7) (S)-Malate => Oxaloacetate. Reaction R00342 or R00361. No gene is listed for this step.

## Modules complete in this genome
* Pyruvate oxidation, pyruvate => acetyl-CoA (M00307)
